Alternate Carbon Metabolism in an organism or community that the file does not name
Subsystem of SRR9219923.asm1 (Gibbons-Lab/2021_microbiome_course_data), a genome-scale metabolic model of an organism or community that the file does not name. It holds 120 reactions and 111 genes.
The model file names no subsystems; reactions are grouped by the subsystem or pathway that their identifiers have in BiGG, VMH, KEGG or MetaCyc, so a group may be only a fragment of its pathway.

- 3-Hydroxypropanal + H+ + NADPH ⇌ 1,3-Propanediol + NADP+ in the cytosol. 1,3-propanediol dehydrogenase, encoded by k141_285_21.
- 2-Dehydro-D-gluconate + H+ + NADH → D-Gluconate + NAD+ in the cytosol. 2-dehydro-D-gluconate reductase (NADH), encoded by k141_214_4. Rhea 27910, 27911; MetaNetX MNXR94783.
- ATP + D-Gluconate → 6-Phospho-D-gluconate + ADP + H+ in the cytosol. Gluconokinase (EC 2.7.1.12), encoded by k141_154_9. Rhea 19433, 19434; KEGG R01737; MetaNetX MNXR100390.
- 2-Dehydro-D-gluconate + H+ + NADPH → D-Gluconate + NADP+ in the cytosol. 2-dehydro-D-gluconate reductase (NADPH) (EC 1.1.1.215), encoded by k141_214_4. Rhea 16653, 16654; KEGG R01739; MetaNetX MNXR94784.
- Arbutin 6-phosphate + H2O → D-Glucose 6-phosphate + Hydroquinone in the cytosol. Arbutin 6-phosphate glucohydrolase (EC 3.2.1.86), encoded by k141_22_15. MetaNetX MNXR95165.
- D-Glucose 1-phosphate ⇌ D-Glucose 6-phosphate in the cytosol. Phosphoglucomutase (EC 5.4.2.2, 5.4.2.5, 5.4.2.8), encoded by k141_121_48 or k141_258_9 or k141_294_28 or k141_321_59. KEGG R08639; MetaNetX MNXR102548.
- N-Acetylneuraminate → N-Acetyl-D-mannosamine + Pyruvate in the cytosol. N-Acetylneuraminate lyase (EC 4.1.3.3), encoded by k141_334_13. Rhea 23296, 23297; KEGG R01811; MetaNetX MNXR95296.
- N-Acetyl-D-mannosamine + ATP → N-Acetyl-D-mannosamine 6-phosphate + ADP + H+ in the cytosol. N-acetyl-D-mannosamine kinase (EC 2.7.1.60), encoded by k141_334_12 or k141_54_10. Rhea 25253, 25254; KEGG R02705; MetaNetX MNXR95805.
- N-Acetyl-D-mannosamine 6-phosphate ⇌ N-Acetyl-D-glucosamine 6-phosphate in the cytosol. N-acetylmannosamine 6-phosphate epimerase (EC 5.1.3.9), encoded by k141_334_19. Rhea 25257, 25258; KEGG R02087; MetaNetX MNXR95804.
- N-Acetyl-D-glucosamine 6-phosphate + H2O → Acetate + D-Glucosamine 6-phosphate in the cytosol. N-acetylglucosamine-6-phosphate deacetylase (EC 3.5.1.25), encoded by k141_334_20. Rhea 22936, 22937; KEGG R02059; MetaNetX MNXR95528.
- D-Glucosamine 6-phosphate + H2O → D-Fructose 6-phosphate + Ammonium in the cytosol. Glucosamine-6-phosphate deaminase (EC 3.5.99.6), encoded by k141_334_21. KEGG R00765; MetaNetX MNXR99905.
- Allulose 6-phosphate ⇌ D-Fructose 6-phosphate in the cytosol. Allulose 6-phosphate epimerase (EC 5.1.3.-), encoded by k141_121_39. KEGG R09031; MetaNetX MNXR95774.
- D-Fructose 6-phosphate + H2O → D-Fructose + Phosphate in the cytosol. D-fructose 6-phosphate phosphatase, encoded by k141_127_4 or k141_272_31 or k141_272_32. MetaNetX MNXR99077.
- ATP + D-Fructose → ADP + D-Fructose 6-phosphate + H+ in the cytosol. Hexokinase (D-fructose:ATP) (EC 2.7.1.1, 2.7.1.4), encoded by k141_101_17 or k141_54_10. KEGG R00867; MetaNetX MNXR100614.
- D-Mannitol 1-phosphate + NAD+ ⇌ D-Fructose 6-phosphate + H+ + NADH in the cytosol. Mannitol-1-phosphate 5-dehydrogenase (EC 1.1.1.17), no gene assigned. Rhea 19661, 19662; KEGG R02703; MetaNetX MNXR101311.
- D-Mannose 6-phosphate ⇌ D-Fructose 6-phosphate in the cytosol. Mannose-6-phosphate isomerase (EC 5.3.1.8), encoded by k141_121_49. KEGG R01819; MetaNetX MNXR101382.
- NAD+ + D-Sorbitol 6-phosphate ⇌ D-Fructose 6-phosphate + H+ + NADH in the cytosol. Sorbitol-6-phosphate dehydrogenase (EC 1.1.1.140), no gene assigned. Rhea 19837, 19838; KEGG R05607; MetaNetX MNXR104285.
- 2-dehydro-3-deoxy-D-arabinonate ⇌ Glycolaldehyde + Pyruvate in the cytosol. 2-dehydro-3-deoxy-D-arabinonate Aldolase, encoded by k141_375_108.
- Methylisocitrate ⇌ Pyruvate + Succinate in the cytosol. Methylisocitrate lyase (EC 4.1.3.30), no gene assigned. Rhea 16809, 16810; KEGG R00409; MetaNetX MNXR101415.
- Adenosine + H2O → Adenine + D-Ribose in the cytosol. Adenosine hydrolase (EC 3.2.2.1, 3.2.2.7, 3.2.2.8), encoded by k141_28_1. Rhea 18669, 18670; KEGG R01245; MetaNetX MNXR95459.
- Methanol + NAD+ ⇌ Formaldehyde + H+ + NADH in the cytosol. Alcohol dehydrogenase (methanol) (EC 1.1.1.244), encoded by k141_41_37 or k141_82_6. Rhea 19401, 19402; KEGG R00605; MetaNetX MNXR95708.
- Butanol + NAD+ ⇌ Butanal + H+ + NADH in the cytosol. Alcohol dehydrogenase (butanol) (EC 1.1.1.-), encoded by k141_284_18 or k141_375_104 or k141_41_37. Rhea 33199, 33200; KEGG R03544; MetaNetX MNXR95728.
- Butanal + H2O + NAD+ → Butyrate (n-C4:0) + 2 H+ + NADH in the cytosol. Aldehyde dehydrogenase (butanal, NAD), encoded by k141_7_6. MetaNetX MNXR95755.
- H2O + NAD+ + Phenylacetaldehyde ⇌ 2 H+ + NADH + Phenylacetic acid in the cytosol. Aldehyde dehydrogenase (phenylacetaldehyde, NAD) (EC 1.2.1.39, 1.2.1.5), encoded by k141_7_6. Rhea 21392, 21393; KEGG R02536; MetaNetX MNXR95743.
- ATP + CoA + Phenylacetic acid → AMP + Phenylacetyl-CoA + Diphosphate in the cytosol. Phenylacetate-CoA ligase (EC 6.2.1.30), encoded by k141_51_20. Rhea 20956, 20957; KEGG R02539; MetaNetX MNXR102315.
- H2O + Phenylacetyl-CoA → CoA + H+ + Phenylacetic acid in the cytosol. Phenylacetyl-CoA thioesterase, no gene assigned.
- Acetaldehyde + H2O + NAD+ → Acetate + 2 H+ + NADH in the cytosol. Aldehyde dehydrogenase (acetaldehyde, NAD) (EC 1.2.1.3, 1.2.1.5), encoded by k141_7_6. Rhea 25294, 25295; KEGG R00710; MetaNetX MNXR95749.
- Acetaldehyde + H2O + NADP+ → Acetate + 2 H+ + NADPH in the cytosol. Aldehyde dehydrogenase (acetaldehyde, NADP) (EC 1.2.1.-, 1.2.1.4, 1.2.1.5), encoded by k141_285_21 or k141_7_6. Rhea 25298, 25299; KEGG R00711; MetaNetX MNXR95750.
- H2O + NADP+ + Propanal → 2 H+ + NADPH + Propionate (n-C3:0) in the cytosol. Aldehyde dehydrogenase (propanal, NADP), encoded by k141_285_21. MetaNetX MNXR95754.
- ADP + Propanoyl phosphate ⇌ ATP + Propionate (n-C3:0) in the cytosol. Propionate kinase (EC 2.7.2.15), encoded by k141_354_22. MetaNetX MNXR95897.
- D-Allose + ATP → ADP + D-Allose 6-phosphate + H+ in the cytosol. Allose kinase (EC 2.7.1.55), no gene assigned. KEGG R03576; MetaNetX MNXR95765.
- D-Allose 6-phosphate ⇌ Allulose 6-phosphate in the cytosol. Allose 6-phosphate isomerase (EC 5.3.1.6), encoded by k141_262_4. Rhea 28430, 28431; KEGG R09030; MetaNetX MNXR95766.
- D Arabinose ⇌ D-Ribulose in the cytosol. L-fucose isomerase (EC 5.3.1.3), encoded by k141_226_20. Rhea 13849, 13850; KEGG R01577; MetaNetX MNXR95909.
- L-Arabinose ⇌ L-Ribulose in the cytosol. L-arabinose isomerase (EC 5.3.1.4, 5.3.1.5), encoded by k141_51_47. MetaNetX MNXR95922.
- ATP + L-Ribulose → ADP + H+ + L-Ribulose 5-phosphate in the cytosol. L-ribulokinase (L-ribulose) (EC 2.7.1.16), encoded by k141_121_36 or k141_154_9 or k141_51_48. Rhea 22072, 22073; KEGG R02439; MetaNetX MNXR103433.
- L-Ribulose 5-phosphate ⇌ D-Xylulose 5-phosphate in the cytosol. L-ribulose-phosphate 4-epimerase (EC 5.1.3.4), encoded by k141_143_28 or k141_154_6 or k141_247_15. Rhea 22368, 22369; KEGG R05850; MetaNetX MNXR103434.
- L-ascorbate-6-phosphate + H2O → 3-keto-L-gulonate-6-phosphate + H+ in the cytosol. L-ascorbate 6-phosphate lactonase (EC 3.1.1.-), encoded by k141_154_10. Rhea 28803, 28804; KEGG R07677; MetaNetX MNXR138067.
- 3-keto-L-gulonate-6-phosphate + H+ → CO2 + L-Xylulose 5-phosphate in the cytosol. 3-keto-L-gulonate 6-phosphate decarboxylase (EC 4.1.1.85), no gene assigned. Rhea 14353, 14354; KEGG R07125; MetaNetX MNXR100935.
- L-Xylulose 5-phosphate → L-Ribulose 5-phosphate in the cytosol. L-xylulose 5-phosphate 3-epimerase (EC 5.-.-.-, 5.1.3.22), encoded by k141_154_11. Rhea 18497, 18498; KEGG R03244; MetaNetX MNXR105224.
- 6-Phospho-beta-D-glucosyl-(1,4)-D-glucose + H2O → D-Glucose 6-phosphate + D-Glucose in the cytosol. 6-phospho-beta-glucosidase, encoded by k141_22_15. MetaNetX MNXR96242.
- Cyclic diguanosine monophosphate + H2O → 5-Phosphoguanylyl(3->5)guanosine + H+ in the cytosol. 3,5-cyclic-nucleotide phosphodiesterase, encoded by k141_295_66 or k141_349_20 or k141_349_29 or k141_373_15 or k141_375_143 or k141_52_6 or k141_87_70. MetaNetX MNXR96524.
- Cytidine + H2O → Cytosine + D-Ribose in the cytosol. Cytidine hydrolase (EC 3.2.2.3, 3.2.2.8), encoded by k141_28_1. Rhea 27958, 27959; KEGG R02137; MetaNetX MNXR97040.
- 2,3-diaminopropionate + H2O + H+ → 2 Ammonium + Pyruvate in the cytosol. 2,3-diaminopropionate amonnia lyase (EC 4.3.1.15), encoded by k141_36_9. Rhea 22084, 22085; KEGG R00195; MetaNetX MNXR97138.
- Diacetylchitobiose-6-phosphate + H2O → N-Acetyl-D-glucosamine 6-phosphate + N-Acetyl-D-glucosamine in the cytosol. Diacetylchitobiose-6-phosphate hydrolase, no gene assigned. MetaNetX MNXR96671.
- Dihydroxyacetone + Phosphoenolpyruvate → Dihydroxyacetone phosphate + Pyruvate in the cytosol. Dihydroxyacetone phosphotransferase (EC 2.7.1.121), encoded by k141_295_76 or (k141_252_42 and k141_295_76). Rhea 18381, 18382; KEGG R01012; MetaNetX MNXR97364.
- L-Fuculose 1-phosphate ⇌ Dihydroxyacetone phosphate + L-Lactaldehyde in the cytosol. L-fuculose 1-phosphate aldolase (EC 4.1.2.17), encoded by k141_247_15. Rhea 12933, 12934; KEGG R02262; MetaNetX MNXR99470.
- Glycerol 3-phosphate + NADP+ ⇌ Dihydroxyacetone phosphate + H+ + NADPH in the cytosol. Glycerol-3-phosphate dehydrogenase (NADP) (EC 1.1.1.94), encoded by k141_222_35. Rhea 11096, 11097; KEGG R00844; MetaNetX MNXR99877.
- L-Rhamnulose 1-phosphate ⇌ Dihydroxyacetone phosphate + L-Lactaldehyde in the cytosol. Rhamnulose-1-phosphate aldolase (EC 4.1.2.19), encoded by k141_226_11 or k141_247_16. Rhea 19689, 19690; KEGG R02263; MetaNetX MNXR104043.
- D-Tagatose 1,6-biphosphate ⇌ Dihydroxyacetone phosphate + Glyceraldehyde 3-phosphate in the cytosol. Tagatose-bisphosphate aldolase (EC 4.1.2.40), encoded by k141_194_12. Rhea 22948, 22949; KEGG R01069; MetaNetX MNXR104798.
- Glyceraldehyde 3-phosphate + H2O → D-Glyceraldehyde + Phosphate in the cytosol. Glyceraldehyde-3-phosphate phosphatase, encoded by k141_272_3.
- D-Glyceraldehyde + H+ + NADH ⇌ Glycerol + NAD+ in the cytosol. Alcohol dehydrogenase (glycerol) (EC 1.1.1.21, 1.1.1.72), encoded by k141_119_13 or k141_284_18 or k141_375_104 or k141_41_37. Rhea 30027, 30028; KEGG R01036; MetaNetX MNXR95709.
- ATP + Glycerol → ADP + Glycerol 3-phosphate + H+ in the cytosol. Glycerol kinase (EC 2.7.1.30), encoded by k141_154_9 or k141_212_31. Rhea 21644, 21645; KEGG R00847; MetaNetX MNXR100348.
- Glycerol 3-phosphate + H2O → Glycerol + Phosphate in the cytosol. Glycerol-3-phosphatase (EC 3.1.3.2, 3.1.3.21), encoded by k141_272_31. KEGG R00841; MetaNetX MNXR99894.
- H2O + L-Lactaldehyde + NAD+ → 2 H+ + L-Lactate + NADH in the cytosol. Lactaldehyde dehydrogenase (EC 1.2.1.22), encoded by k141_7_6. Rhea 14277, 14278; KEGG R01446; MetaNetX MNXR101018.
- H+ + L-Lactaldehyde + NADH ⇌ (S)-Propane-1,2-diol + NAD+ in the cytosol. Lacaldehyde reductase (S-propane-1,2-diol forming) (EC 1.1.1.77), encoded by k141_284_18 or k141_41_37 or k141_7_6 or k141_82_6. Rhea 15933, 15934; KEGG R02258; MetaNetX MNXR95714.
- 2,5-diketo-D-gluconate + H+ + NADPH → 2-Dehydro-L-gulonate + NADP+ in the cytosol. 2,5-diketo-D-gluconate reductase, encoded by k141_222_36 or k141_250_8. MetaNetX MNXR97489.
- 2-Dehydro-L-gulonate + H+ + NADH → D-Gluconate + NAD+ in the cytosol. 2-Dehydro-L-gulonate reductase to gluconate (NADH), encoded by k141_214_4. MetaNetX MNXR94785.
- 2-Dehydro-L-gulonate + H+ + NADPH → D-Gluconate + NADP+ in the cytosol. 2-Dehydro-L-gulonate reductase to gluconate (NADPH), encoded by k141_214_4. MetaNetX MNXR94786.
- 2,5-diketo-D-gluconate + H+ + NADPH → 5-Dehydro-D-gluconate + NADP+ in the cytosol. 2,5-diketo-D-gluconate reductase (NADPH) (EC 1.1.1.215), encoded by k141_214_4. Rhea 27634, 27635; KEGG R08879; MetaNetX MNXR97491.
- 5-Dehydro-D-gluconate + H+ + NADPH → D-Gluconate + NADP+ in the cytosol. 5-dehydro-D-gluconate reductase (EC 1.1.1.69), no gene assigned. Rhea 23936, 23937; KEGG R01740; MetaNetX MNXR95065.
- ATP + Deoxyribose → 2-Deoxy-D-ribose 5-phosphate + ADP + H+ in the cytosol. Deoxyribokinase (EC 2.7.1.15), no gene assigned. KEGG R02750; MetaNetX MNXR97781.
- 2-Deoxy-D-ribose 1-phosphate ⇌ 2-Deoxy-D-ribose 5-phosphate in the cytosol. Phosphopentomutase 2 (deoxyribose) (EC 5.4.2.7), encoded by k141_225_20. Rhea 25205, 25206; KEGG R02749; MetaNetX MNXR103116.
- D-tartrate → H2O + Oxaloacetate in the cytosol. D(-)-tartrate dehydratase (EC 4.2.1.81), encoded by k141_212_39. Rhea 18289, 18290; KEGG R00340; MetaNetX MNXR97802.
- H2O + Oxaloacetate + Propanoyl-CoA → 2-Methylcitrate + CoA + H+ in the cytosol. 2-methylcitrate synthase (EC 2.3.3.5), encoded by k141_107_19 or k141_376_53 or k141_52_2. Rhea 23780, 23781; KEGG R00931; MetaNetX MNXR101417.
- 2-Methylcitrate → Cis-2-Methylaconitate + H2O in the cytosol. 2-methylcitrate dehydratase (EC 4.2.1.79), no gene assigned. Rhea 17725, 17726; KEGG R04424; MetaNetX MNXR101413.
- Cis-2-Methylaconitate + H2O ⇌ Methylisocitrate in the cytosol. 2-methylisocitrate dehydratase (EC 4.2.1.99), encoded by k141_225_19. Rhea 17941, 17942; KEGG R04425; MetaNetX MNXR101580.
- D-Xylonate ⇌ 2-dehydro-3-deoxy-D-arabinonate + H2O in the cytosol. D-xylonate dehydratase, encoded by k141_293_19 or k141_41_21.
- D-Fructose 1-phosphate + H2O → D-Fructose + Phosphate in the cytosol. D-fructose 1-phosphate phosphatase, encoded by k141_127_4 or k141_272_32.
- L-Fucose ⇌ L-fuculose in the cytosol. L-fucose isomerase (EC 5.3.1.3), encoded by k141_226_20. MetaNetX MNXR99468.
- ATP + L-fuculose → ADP + L-Fuculose 1-phosphate + H+ in the cytosol. L-fuculokinase (EC 2.7.1.51), no gene assigned. Rhea 12376, 12377; KEGG R03241; MetaNetX MNXR99469.
- H2O + Sucrose 6-phosphate → D-Fructose + D-Glucose 6-phosphate in the cytosol. Beta-fructofuranosidase (EC 3.2.1.26), encoded by k141_247_44. KEGG R03921; MetaNetX MNXR99590.
- ATP + D-Fructose 1-phosphate → ADP + D-Fructose 1,6-bisphosphate + H+ in the cytosol. Fructose-1-phosphate kinase (EC 2.7.1.56), encoded by k141_265_8. Rhea 14213, 14214; MetaNetX MNXR99652.
- Glycerol 2-phosphate + H2O → Glycerol + Phosphate in the cytosol. Glycerol-2-phosphate phosphatase (EC 3.1.3.19), encoded by k141_86_5. Rhea 13105, 13106; KEGG R01043; MetaNetX MNXR99852.
- Beta D-Galactose → D-Galactose in the periplasm. Aldose-1-epimerase (EC 5.1.3.3), encoded by k141_260_2. Rhea 28675, 28676; MetaNetX MNXR99987.
- H2O + Melibiose → D-Galactose + D-Glucose in the cytosol. A-galactosidase (melibiose) (EC 3.2.1.22), encoded by k141_143_70 or k141_194_11. MetaNetX MNXR138470.
- ATP + D-Galactose ⇌ ADP + Alpha-D-Galactose 1-phosphate + H+ in the cytosol. Galactokinase (EC 2.7.1.6), encoded by k141_122_2. Rhea 13553, 13554; KEGG R01092; MetaNetX MNXR99985.
- Galactitol 1-phosphate + NAD+ ⇌ H+ + NADH + D-Tagatose 6-phosphate in the cytosol. Galactitol-1-phosphate dehydrogenase (EC 1.1.1.251), encoded by k141_154_27 or k141_82_6. KEGG R05571; MetaNetX MNXR100275.
- ATP + D-Tagatose 6-phosphate → ADP + H+ + D-Tagatose 1,6-biphosphate in the cytosol. Phosphofructokinase (EC 2.7.1.11, 2.7.1.144, 2.7.1.56), encoded by k141_121_115 or k141_247_11 or k141_265_8 or (k141_101_30 and k141_262_33). Rhea 12420, 12421; KEGG R03236; MetaNetX MNXR102509.
- D-Glucuronate ⇌ D-Fructuronate in the cytosol. Glucuronate isomerase (D-glucuronate) (EC 5.3.1.12), no gene assigned. Rhea 13049, 13050; KEGG R01482; MetaNetX MNXR100468.
- D-Mannonate + NAD+ ⇌ D-Fructuronate + H+ + NADH in the cytosol. Mannonate oxidoreductase (EC 1.1.1.57), encoded by k141_375_97. Rhea 15729, 15730; KEGG R02454; MetaNetX MNXR101389.
- Hydroxypyruvate ⇌ 2-Hydroxy-3-oxopropanoate in the cytosol. Hydroxypyruvate isomerase (EC 5.3.1.22), no gene assigned. Rhea 11952, 11953; KEGG R01394; MetaNetX MNXR100692.
- H+ + Hydroxypyruvate + NADH → (R)-Glycerate + NAD+ in the cytosol. Hydroxypyruvate reductase (NADH) (EC 1.1.1.26, 1.1.1.29, 1.1.1.81), encoded by k141_101_16 or k141_145_24 or k141_212_49 or k141_214_4 or k141_334_14. Rhea 17905, 17906; KEGG R01388; MetaNetX MNXR100325.
- H+ + Hydroxypyruvate + NADPH → (R)-Glycerate + NADP+ in the cytosol. Hydroxypyruvate reductase (NADPH) (EC 1.1.1.79, 1.1.1.81), encoded by k141_101_16 or k141_214_4 or k141_334_14. Rhea 18657, 18658; KEGG R01392; MetaNetX MNXR100336.
- 2-Inosose + H+ + NADPH → Myo-Inositol + NADP+ in the cytosol. Ketoinositol reductase, encoded by k141_375_23. MetaNetX MNXR100838.
- H2O + Lactose → D-Galactose + D-Glucose in the cytosol. B-galactosidase (EC 3.2.1.108, 3.2.1.23), encoded by k141_143_67 or k141_247_31 or k141_265_18 or k141_285_15 or k141_293_3. Rhea 10076, 10077; KEGG R01100, R06114; MetaNetX MNXR101000.
- H2O + Lactose → D-Galactose + D-Glucose in the periplasm. B-galactosidase (EC 3.2.1.108, 3.2.1.23), encoded by k141_285_15 or k141_88_2. Rhea 10076, 10077; KEGG R01100, R06114; MetaNetX MNXR101000.
- D-Malate + NAD+ → CO2 + NADH + Pyruvate in the cytosol. Malate decarboxylating oxidoreductase (decarboxylating) (EC 1.1.1.83), encoded by k141_101_12. Rhea 18365, 18366; KEGG R00215; MetaNetX MNXR101339.
- H+ + (S)-Methylmalonyl-CoA → CO2 + Propanoyl-CoA in the cytosol. Methylmalonyl-CoA decarboxylase (EC 4.1.1.41, 4.1.1.9), encoded by k141_250_13. Rhea 21396, 21397; KEGG R00923; MetaNetX MNXR101656.
- Phosphate + Propanoyl-CoA → CoA + Propanoyl phosphate in the cytosol. Phosphate acetyltransferase (EC 2.3.1.222, 2.3.1.8), encoded by k141_297_6 or k141_354_23 or k141_87_78. Rhea 28046, 28047; KEGG R00921; MetaNetX MNXR102416.
- D-Mannonate → 2-Dehydro-3-deoxy-D-gluconate + H2O in the cytosol. D-mannonate hydrolyase (EC 4.2.1.8), no gene assigned. Rhea 20097, 20098; KEGG R05606; MetaNetX MNXR138624.
- 2-Dehydro-3-deoxy-D-gluconate + ATP → 2-Dehydro-3-deoxy-D-gluconate 6-phosphate + ADP + H+ in the cytosol. 2-dehydro-3-deoxygluconokinase (EC 2.7.1.178, 2.7.1.45), encoded by k141_41_20. Rhea 14797, 14798; KEGG R01541; MetaNetX MNXR138209.
- Trehalose ⇌ Maltose in the cytosol. Maltose trehalose isomerase (EC 5.4.99.16), encoded by k141_73_2. Rhea 15145, 15146; KEGG R01557, R06218; MetaNetX MNXR101757.
- Maltose + Maltotriose → D-Glucose + Maltotetraose in the cytosol. Amylomaltase (maltotriose) (EC 2.4.1.25), encoded by k141_73_5. MetaNetX MNXR95800.
- Maltose + Maltotetraose → D-Glucose + Maltopentaose in the cytosol. Amylomaltase (maltotetraose) (EC 2.4.1.25), encoded by k141_73_5. MetaNetX MNXR95801.
- Maltose + Maltopentaose → D-Glucose + Maltohexaose in the cytosol. Amylomaltase (maltopentaose) (EC 2.4.1.25), encoded by k141_73_5. MetaNetX MNXR95802.
- Maltose + Maltohexaose → D-Glucose + Maltoheptaose in the cytosol. Amylomaltase (maltohexaose) (EC 2.4.1.25), encoded by k141_73_5. MetaNetX MNXR95803.
- H2O + Maltoheptaose → D-Glucose + Maltohexaose in the cytosol. Maltodextrin glucosidase (maltoheptaose) (EC 3.2.1.20), encoded by k141_161_5 or k141_194_11. MetaNetX MNXR101623.
- H2O + Maltohexaose → D-Glucose + Maltopentaose in the cytosol. Maltodextrin glucosidase (maltohexaose) (EC 3.2.1.20), encoded by k141_161_5 or k141_194_11. MetaNetX MNXR101622.
- H2O + Maltopentaose → D-Glucose + Maltotetraose in the cytosol. Maltodextrin glucosidase (maltopentaose) (EC 3.2.1.20, 3.2.1.74), encoded by k141_161_5 or k141_194_11. MetaNetX MNXR101621.
- H2O + Maltotetraose → D-Glucose + Maltotriose in the cytosol. Maltodextrin glucosidase (maltotetraose), encoded by k141_161_5 or k141_194_11. MetaNetX MNXR101620.
- H2O + Maltotriose → D-Glucose + Maltose in the cytosol. Maltodextrin glucosidase (maltotriose) (EC 3.2.1.20), encoded by k141_161_5 or k141_194_11 or k141_198_2. MetaNetX MNXR101619.
- Maltopentaose + Phosphate ⇌ D-Glucose 1-phosphate + Maltotetraose in the cytosol. Maltodextrin phosphorylase (maltopentaose) (EC 2.4.1.1), encoded by k141_112_4. Rhea 29647, 29648; MetaNetX MNXR101632.
- Maltohexaose + Phosphate ⇌ D-Glucose 1-phosphate + Maltopentaose in the cytosol. Maltodextrin phosphorylase (maltohexaose) (EC 2.4.1.1), encoded by k141_112_4. Rhea 29683, 29684; MetaNetX MNXR101633.
- Maltoheptaose + Phosphate ⇌ D-Glucose 1-phosphate + Maltohexaose in the cytosol. Maltodextrin phosphorylase (maltoheptaose) (EC 2.4.1.1), encoded by k141_112_4. MetaNetX MNXR101634.
- 2-Oxobutanoate + CoA → Formate + Propanoyl-CoA in the cytosol. 2-Oxobutanoate formate lyase (EC 2.3.1.54), encoded by k141_119_17 or k141_36_5 or (k141_119_16 and k141_119_17) or (k141_36_4 and k141_36_5) or (k141_119_17 and k141_36_4 and k141_36_5). Rhea 28054, 28055; KEGG R06987; MetaNetX MNXR102135.
- D-Mannose 1-phosphate ⇌ D-Mannose 6-phosphate in the cytosol. Phosphomannomutase (EC 5.4.2.8), encoded by k141_121_48 or k141_258_9 or k141_294_28. Rhea 11140, 11141; KEGG R01818; MetaNetX MNXR101729.
- H2O + D-Mannose 6-phosphate → D-Mannose + Phosphate in the cytosol. Mannose 6-phosphate phosphatase, encoded by k141_127_4 or k141_272_3 or k141_272_31. Rhea 28554, 28555; MetaNetX MNXR101671.
- ATP + D-Mannose → ADP + H+ + D-Mannose 6-phosphate in the cytosol. Hexokinase (D-mannose:ATP) (EC 2.7.1.1, 2.7.1.7), encoded by k141_54_10. Rhea 11028, 11029; KEGG R01326; MetaNetX MNXR95795.
- H+ + D-Lactaldehyde + NADPH → (R)-Propane-1,2-diol + NADP+ in the cytosol. Propane-1,2-diol:NADP+ 1-oxidoreductase (EC 1.1.1), encoded by k141_222_36. MetaNetX MNXR103108.
- Alpha-D-Ribose 1-phosphate ⇌ Alpha-D-Ribose 5-phosphate in the cytosol. Phosphopentomutase (EC 5.4.2.2, 5.4.2.7), encoded by k141_121_48 or k141_225_20 or k141_258_9 or k141_294_28. MetaNetX MNXR103115.
- H2O + Alpha-D-Ribose 5-phosphate → Phosphate + D-Ribose in the cytosol. Ribose 5-phosphate phosphatase, encoded by k141_127_4 or k141_272_31 or k141_272_32. MetaNetX MNXR103410.
- L-Rhamnose ⇌ L-Rhamnulose in the cytosol. L-rhamnose isomerase (EC 5.3.1.14), no gene assigned. Rhea 23160, 23161; KEGG R02437; MetaNetX MNXR104038.
- ATP + L-Rhamnulose → ADP + H+ + L-Rhamnulose 1-phosphate in the cytosol. Rhamnulokinase (EC 2.7.1.5), encoded by k141_226_11. Rhea 20117, 20118; KEGG R03014; MetaNetX MNXR104039.
- H2O + D-Ribulose 5-phosphate → Phosphate + D-Ribulose in the cytosol. Ribulose-5-Phosphate Phosphatase, encoded by k141_272_32.
- H2O + Sucrose → D-Fructose + D-Glucose in the cytosol. Sucrose hydrolyzing enzyme (EC 2.4.1.10, 2.4.1.4, 2.4.1.9, 3.2.1.10, 3.2.1.20, 3.2.1.26, 3.2.1.48), encoded by k141_161_5 or k141_247_44 or k141_328_6. KEGG R00801, R06087; MetaNetX MNXR104638.
- L-tartrate → H2O + Oxaloacetate in the cytosol. L(+)-tartrate dehydratase (EC 4.2.1.32), encoded by k141_378_47 and k141_378_48. Rhea 15413, 15414; KEGG R00339; MetaNetX MNXR104718.
- H2O + Alpha,alpha'-Trehalose 6-phosphate → D-Glucose 6-phosphate + D-Glucose in the cytosol. Trehalose-6-phosphate hydrolase (EC 3.2.1.122, 3.2.1.93), encoded by k141_161_5. Rhea 23008, 23009; KEGG R00837, R06113; MetaNetX MNXR104925.
- UDPglucose ⇌ UDPgalactose in the cytosol. UDPglucose 4-epimerase (EC 5.1.3.2), encoded by k141_44_11 or k141_54_17. Rhea 22168, 22169; KEGG R00291; MetaNetX MNXR143428.
- H2O + Uridine → D-Ribose + Uracil in the cytosol. Uridine hydrolase (EC 3.2.2.3), encoded by k141_28_1. Rhea 15577, 15578; KEGG R01080; MetaNetX MNXR105161.
- ATP + D-Xylulose → ADP + H+ + D-Xylulose 5-phosphate in the cytosol. Xylulokinase (EC 2.7.1.17), encoded by k141_154_9 or k141_51_33 or k141_51_48. Rhea 10964, 10965; KEGG R01639; MetaNetX MNXR105255.

Genes: k141_285_21, k141_375_108, k141_214_4, k141_22_15, k141_334_13, k141_28_1, k141_334_20, k141_41_37, k141_82_6, k141_119_13, k141_284_18, k141_375_104, k141_7_6, k141_262_4, k141_121_39, k141_73_5, k141_334_19, k141_334_12, k141_54_10, k141_226_20, k141_51_47, k141_154_10, k141_295_66, k141_349_20, k141_349_29, k141_373_15, k141_375_143, k141_52_6, k141_87_70, k141_36_9, k141_41_20, k141_295_76, k141_252_42, k141_222_36, k141_250_8, k141_212_39, k141_293_19, k141_41_21, k141_127_4, k141_272_32, k141_272_31, k141_247_15, k141_247_44, k141_265_8, k141_86_5, k141_222_35, k141_334_21, k141_122_2, k141_260_2, k141_143_70, k141_194_11, k141_272_3, k141_154_27, k141_154_9, k141_212_31, k141_101_17, k141_101_16, k141_145_24, k141_212_49, k141_334_14, k141_375_23, k141_143_67, k141_247_31, k141_265_18, k141_285_15, k141_293_3, k141_88_2, k141_101_12, k141_121_49, k141_375_97, k141_107_19, k141_376_53, k141_52_2, k141_225_19, k141_161_5, k141_198_2, k141_112_4, k141_250_13, k141_73_2, k141_119_17, k141_36_5, k141_119_16, k141_36_4, k141_51_20, k141_121_115, k141_247_11, k141_101_30, k141_262_33, k141_121_48, k141_258_9, k141_294_28, k141_321_59, k141_354_22, k141_225_20, k141_297_6, k141_354_23, k141_87_78, k141_121_36, k141_51_48, k141_143_28, k141_154_6, k141_226_11, k141_247_16, k141_328_6, k141_378_47, k141_378_48, k141_194_12, k141_44_11, k141_54_17, k141_154_11, k141_51_33